One subsystem of 568703.30 (emmamglass/ProbioticsAndWomensHealth), a genome-scale metabolic model of Lacticaseibacillus rhamnosus GG: 3 reactions and 3 genes.
The model file names no subsystems; reactions are grouped by the subsystem or pathway that their identifiers have in BiGG, VMH, KEGG or MetaCyc, so a group may be only a fragment of its pathway.
Gene identifiers with a prefix, such as lrh:LGG_00650, appear to be sequence matches in KEGG and can belong to other species.

reaction | equation | compartment | EC | gene rule | PMID
Beta-D-Glucosyl-2-Coumarinate Glucohydrolase | beta-D-Glucosyl-2-coumarinate + H2O <=> 2-Coumarinate + beta-D-Glucose | cytosol | 3.2.1.21 | lrh:LGG_00650 or lrh:LGG_00685 | -
phenylacrylic acid decarboxylase | 4-Coumarate + H+ => 4-Vinylphenol + CO2 | cytosol | 4.1.1.- | sle:sle_04270 | -
rxn02415 | Caffeate + H+ => 3,4-Dihydroxystyrene + CO2 | cytosol | 4.1.1.- | sle:sle_04270 | -

Subsystem: Phenylpropanoid biosynthesis